L_lactis_NZ9000 (DriesClose/Validation-PaRMMoSaHN): L-citrulline biosynthesis
Organism: an organism or community that the file does not name
8 reactions and 7 genes.

- H2O + L-Glutamine -> L-Glutamate + NH3 in the cytosol. L-Glutamine amidohydrolase (EC 3.5.1.38, 3.5.1.2), encoded by KDHFCO_05095 and KDHFCO_06765.
- ATP + L-Glutamate <-> ADP + L-Glutamyl 5-phosphate in the cytosol. ATP:L-glutamate 5-phosphotransferase (EC 2.7.2.11), encoded by KDHFCO_04635.
- H+ + NADPH + L-Glutamyl 5-phosphate -> Phosphate + NADP + L-Glutamate5-semialdehyde in the cytosol. L-glutamate-5-semialdehyde:NADP+ 5-oxidoreductase (phosphorylating) (EC 1.2.1.41), encoded by KDHFCO_04640.
- L-Glutamate5-semialdehyde -> H2O + H+ + 1-Pyrroline-5-carboxylate in the cytosol. L-glutamate 5-semialdehyde dehydratase (spontaneous), no gene assigned.
- Carbamoylphosphate + Ornithine -> Phosphate + H+ + Citrulline in the cytosol. Carbamoyl-phosphate:L-ornithine carbamoyltransferase (EC 2.1.3.3), encoded by KDHFCO_09115 or KDHFCO_12000.
- H2O + D-Glutamine -> NH3 + D-Glutamate in the cytosol. D-Glutamine amidohydrolase (EC 3.5.1.38, 3.5.1.2), encoded by KDHFCO_05095 and KDHFCO_06765.
- NADPH + L-Glutamyl 1-phosphate -> Phosphate + NADP + L-Glutamate1-semialdehyde in the cytosol. (S)-4-Amino-5-oxopentanoate:NADP+ 5-oxidoreductase (EC 1.2.1.41), encoded by KDHFCO_04640.
- L-Proline + Ubiquinone-8 -> H+ + 1-Pyrroline-5-carboxylate + Ubiquinol-8 in the cytosol. proline oxidase (EC 1.5.1.2), encoded by KDHFCO_10730.

Genes: KDHFCO_04635, KDHFCO_05095, KDHFCO_06765, KDHFCO_09115, KDHFCO_12000, KDHFCO_04640, KDHFCO_10730